NAD metabolism in Helicobacter pylori PeCan18
Subsystem of AGORA2 Helicobacter pylori PeCan18, a genome-scale metabolic model of Helicobacter pylori PeCan18, version 2.01. It holds 15 reactions and 13 genes.
Reactions are grouped by the subsystem they have in other AGORA2 strains.

reaction | equation | compartment | EC | gene rule | PMID
L-aspartate oxidase | L-aspartate + Fumarate => H+ + Iminoaspartate + Succinate | cytoplasm | 1.4.3.16 | - | -
quinolinate synthase | Dihydroxyacetone phosphate + Iminoaspartate => 2 H2O + phosphate + quinolinate(2-) | cytoplasm | 4.1.99.- | 1163742.3.1388.peg | -
Nicotinate-Nucleotide Diphosphorylase (Carboxylating) | 2 H+ + 5-Phospho-alpha-D-ribose 1-diphosphate + quinolinate(2-) => CO2 + Nicotinate D-ribonucleotide + Diphosphate | cytoplasm | 2.4.2.19 | 1163742.3.1387.peg | -
Nicotinate-Nucleotide Adenylyltransferase | ATP + H+ + Nicotinate D-ribonucleotide => Deamino-NAD+ + Diphosphate | cytoplasm | 2.7.7.1, 2.7.7.18 | 1163742.3.1367.peg | -
NAD synthase (nh3) | ATP + Deamino-NAD+ + Ammonium => AMP + H+ + NAD+ + Diphosphate | cytoplasm | 6.3.1.5, 6.3.5.1 | 1163742.3.339.peg | -
Deamino-NAD+ Nucleotidohydrolase | Deamino-NAD+ + H2O <=> AMP + 2 H+ + Nicotinate D-ribonucleotide | cytoplasm | 3.6.1.9 | WP_000708927.1 | -
Nicotinate-nucleotide dimethylbenzimidazole phosphoribosyltransferase | 5,6-Dimethylbenzimidazole + Nicotinate D-ribonucleotide => N1-(5-Phospho-alpha-D-ribosyl)-5,6-dimethylbenzimidazole + H+ + Nicotinate | cytoplasm | 2.4.2.21 | - | -
NAPRTase | H+ + Nicotinate + 5-Phospho-alpha-D-ribose 1-diphosphate => Nicotinate D-ribonucleotide + Diphosphate | cytoplasm | 2.4.2.11 | WP_000559470.1 | -
nucleotide phosphatase | H+ + Nicotinate + alpha-D-Ribose 1-phosphate <=> Nicotinate D-ribonucleoside + phosphate | cytoplasm | 2.4.2.1 | HPPC18_RS05790 or WP_014662438.1 or WP_000187728.1 or WP_000725458.1 | -
NAD diphosphatase | H2O + NAD+ => AMP + 2 H+ + NMN | cytoplasm | 3.6.1.22, 3.6.1.9 | WP_000708927.1 | -
nicotinamide-nucleotide adenylyltransferase | ATP + H+ + NMN => NAD+ + Diphosphate | cytoplasm | 2.7.7.1, 2.7.7.18 | HPPC18_RS06650 | -
NMN phosphatase | ADP + H+ + NMN => ATP + N-Ribosylnicotinamide | cytoplasm | 3.1.3.2 | HPPC18_RS01790 | -
Purine-Nucleoside Phosphorylase | phosphate + N-Ribosylnicotinamide <=> H+ + Nicotinamide + alpha-D-Ribose 1-phosphate | cytoplasm | 2.4.2.-, 2.4.2.1 | HPPC18_RS05790 or WP_000187728.1 or WP_014662438.1 or WP_000725458.1 | -
NAD Kinase | ATP + NAD+ => ADP + H+ + NADP+ | cytoplasm | 2.7.1.23 | HPPC18_RS06845 | -
NAD kinase (dTTP) | dTTP + NAD+ => dTDP + H+ + NADP+ | cytoplasm | 2.7.1.23 | HPPC18_RS06845 | -